Cardiolipin Biosynthesis CL(i-12:0/14:0/19:0/21:0) (SMP0231016)

Organism: Homo sapiens
Category: Metabolite Pathway / Metabolic

Summary
Cardiolipin (CL) is an important component of the inner mitochondrial membrane where it constitutes about 20% of the total lipid composition. It is essential for the optimal function of numerous enzymes that are involved in mitochondrial energy metabolism (Wikipedia). Cardiolipin biosynthesis occurs mainly in the mitochondria, but there also exists an alternative synthesis route for CDP-diacylglycerol that takes place in the endoplasmic reticulum. This second route may supplement this pathway. All membrane-localized enzymes are coloured dark green in the image. First, dihydroxyacetone phosphate (or glycerone phosphate) from glycolysis is used by the cytosolic enzyme glycerol-3-phosphate dehydrogenase [NAD(+)] to synthesize sn-glycerol 3-phosphate. Second, the mitochondrial outer membrane enzyme glycerol-3-phosphate acyltransferase esterifies an acyl-group to the sn-1 position of sn-glycerol 3-phosphate to form 1-acyl-sn-glycerol 3-phosphate (lysophosphatidic acid or LPA). Third, the enzyme 1-acyl-sn-glycerol-3-phosphate acyltransferase converts LPA into phosphatidic acid (PA or 1,2-diacyl-sn-glycerol 3-phosphate) by esterifying an acyl-group to the sn-2 position of the glycerol backbone. PA is then transferred to the inner mitochondrial membrane to continue cardiolipin synthesis. Fourth, magnesium-dependent phosphatidate cytidylyltransferase catalyzes the conversion of PA into CDP-diacylglycerol. Fifth, CDP-diacylglycerol--glycerol-3-phosphate 3-phosphatidyltransferase synthesizes phosphatidylglycerophosphate (PGP). Sixth, phosphatidylglycerophosphatase and protein-tyrosine phosphatase dephosphorylates PGP to form phosphatidylglycerol (PG). Last, cardiolipin synthase catalyzes the synthesis of cardiolipin by transferring a phosphatidyl group from a second CDP-diacylglycerol to PG. It requires a divalent metal cation cofactor.

Reactions among these elements
1. Dihydroxyacetone phosphate + NADH => Glycerol 3-phosphate + NAD; enzyme: Glycerol-3-phosphate dehydrogenase [NAD(+)], cytoplasmic (GPD1)
2. Isododecanoyl-CoA + Glycerol 3-phosphate => Coenzyme A + LysoPA(i-12:0/0:0); enzyme: Glycerol-3-phosphate acyltransferase (GPAM)

Proteins
Glycerol-3-phosphate dehydrogenase [NAD(+)], cytoplasmic (GPD1, P21695); 1-Acyl-sn-glycerol-3-phosphate acyltransferase epsilon (AGPAT5, Q9NUQ2); Phosphatidate cytidylyltransferase 2 (CDS2, O95674); CDP-diacylglycerol--glycerol-3-phosphate 3-phosphatidyltransferase, mitochondrial (PGS1, Q32NB8); Phosphatidylglycerophosphatase and protein-tyrosine phosphatase 1 (PTPMT1, Q8WUK0); Cardiolipin synthase (CRLS1, Q9UJA2); Glycerol-3-phosphate acyltransferase

Genes in the diagram
GPAM

Metabolites
Coenzyme A; Cytidine monophosphate; Cytidine triphosphate; Dihydroxyacetone phosphate; Glycerol 3-phosphate; Hydrogen Ion; Isododecanoyl-CoA; LysoPA(i-12:0/0:0); NAD; NADH; PG(16:0/16:0); Phosphate; Pyrophosphate; Tetradecanoyl-CoA ; Water

References
PMID 16678169, PMID 21173190, PMID 22409430, PMID 18238778, PMID 24549054, PMID 7772607, PMID 14702039, PMID 17974005